N-Glycan biosynthesis in an organism or community that the file does not name
Subsystem of model_Cauris2020 (icakin/Candidas), a genome-scale metabolic model of an organism or community that the file does not name. It holds 3 reactions and 5 genes.

1. CTP + Dolichol <=> CDP + Dolichyl phosphate, EC 2.7.1.108
   C00381_Dolichol + C00063_CTP <-> C00112_CDP + C00110_Dolichyl phosphate  (cytoplasmic)
   Genes: XP_085453242.1

2. Dolichyl diphosphate + H2O <=> Dolichyl phosphate + Orthophosphate, EC 3.6.1.43
   C00621_Dolichyl diphosphate + C00001 <-> C00009_Orthophosphate + C00110_Dolichyl phosphate  (cytoplasmic)
   Genes: XP_085453756.1

3. GDP-mannose + Dolichyl phosphate <=> GDP + Dolichyl phosphate D-mannose, EC 2.4.1.83
   C00096_GDP-mannose + C00110_Dolichyl phosphate <-> C00035_GDP + C03862_Dolichyl phosphate D-mannose  (cytoplasmic)
   Genes: XP_085453340.1 or XP_085453408.1 or XP_085453575.1